E. coli iJR904 (bioasp/meneco-pp): Inorganic Ion Transport and Metabolism
Organism: an organism or community that the file does not name
74 reactions.
The model file names no subsystems; reactions are grouped by the subsystem or pathway that their identifiers have in BiGG, VMH, KEGG or MetaCyc, so a group may be only a fragment of its pathway.

1. Silver transport out via proton antiport
   Silver [cytosol] + H+ [extraorganism] -> H+ [cytosol] + Silver [extraorganism]

2. Aerobactin reductase
   2 arbtn-fe3 + FADH2 -> 2 H+ + 2 Fe2+ + FAD + 2 Aerobactin minus Fe3  (cytosol)

3. Iron (Fe+2) transport out via proton antiport (periplasm)
   Fe2+ [cytosol] + H+ [periplasm] -> H+ [cytosol] + Fe2+ [periplasm]

4. Iron (II) transport in via proton symport (periplasm)
   Fe2+ [periplasm] + H+ [periplasm] -> H+ [cytosol] + Fe2+ [cytosol]

5. Iron (+2) transport in via permease (no H+)
   Fe2+ [periplasm] -> Fe2+ [cytosol]

6. Aerobactin reductase
   2 arbtn-fe3 + Reduced FMN -> 2 H+ + FMN C17H19N4O9P + 2 Fe2+ + 2 Aerobactin minus Fe3  (cytosol)

7. Aerobactin reductase
   2 arbtn-fe3 + Reduced riboflavin -> 2 H+ + Riboflavin C17H20N4O6 + 2 Fe2+ + 2 Aerobactin minus Fe3  (cytosol)

8. Aerobactin Fe-loading reaction (spontaneous)
   Aerobactin minus Fe3 + Iron (Fe3+) -> arbtn-fe3  (extraorganism)

9. Calcium (Ca+2) transport out via proton antiport (periplasm)
   Calcium [cytosol] + H+ [periplasm] -> H+ [cytosol] + Calcium [periplasm]

10. Calcium / sodium antiporter (1:1)
   Calcium [cytosol] + Sodium [periplasm] <-> Calcium [periplasm] + Sodium [cytosol]

11. Cobalt (Co+2) ABC transporter (periplasm)
   ATP C10H12N5O13P3 [cytosol] + Co2+ [cytosol] + H2O [cytosol] -> ADP C10H12N5O10P2 [cytosol] + Co2+ [periplasm] + H+ [cytosol] + Phosphate [cytosol]

12. Cobalt (Co+2) transport out via proton antiport (periplasm)
   Co2+ [cytosol] + H+ [periplasm] -> Co2+ [periplasm] + H+ [cytosol]

13. Coprogen(Fe(III)) reductase
   2 Coprogen + FADH2 -> 2 H+ + 2 Fe2+ + FAD + 2 cpgn-un  (cytosol)

14. Coprogen(Fe(III)) reductase
   2 Coprogen + Reduced FMN -> 2 H+ + FMN C17H19N4O9P + 2 Fe2+ + 2 cpgn-un  (cytosol)

15. Coprogen(Fe(III)) reductase
   2 Coprogen + Reduced riboflavin -> 2 H+ + Riboflavin C17H20N4O6 + 2 Fe2+ + 2 cpgn-un  (cytosol)

16. Coprogen unloaded secretion (extracellular)
   cpgn-un [periplasm] + H+ [periplasm] -> H+ [cytosol] + cpgn-un [extraorganism]

17. Coprogen Fe-loading reaction (spontaneaous)
   cpgn-un + Iron (Fe3+) -> Coprogen  (extraorganism)

18. Copper (Cu +1) ABC transporter (periplasm), EC 3.6.3.54
   ATP C10H12N5O13P3 [cytosol] + Cu+ [cytosol] + H2O [cytosol] -> ADP C10H12N5O10P2 [cytosol] + H+ [cytosol] + Cu+ [periplasm] + Phosphate [cytosol]

19. Cuprous Oxidase (Cu+1), EC 1.16.3
   4 Cu+ + 4 H+ + O2 -> 2 H2O + 4 Copper  (periplasm)

20. Copper transport in via permease (no H+)
   Copper [periplasm] -> Copper [cytosol]

21. FMNH2-dependent monooxygenase (butanesulfonate), EC 1.14.14.5
   Butanesulfonate + Reduced FMN + O2 -> Sulfite + H+ + FMN C17H19N4O9P + H2O + Butanal C4H8O  (cytosol)

22. FMNH2-dependent monooxygenase (sulfoacetate)
   Reduced FMN + O2 + Sulfoacetate -> Sulfite + H+ + FMN C17H19N4O9P + H2O + Glyoxylate  (cytosol)

23. Iron transport from ferric-dicitrate via ABC system (periplasm)
   ATP C10H12N5O13P3 [cytosol] + H2O [cytosol] + Fe(III)dicitrate [periplasm] -> ADP C10H12N5O10P2 [cytosol] + H+ [cytosol] + Iron (Fe3+) [cytosol] + 2 Citrate [cytosol] + Phosphate [cytosol]

24. Release of Fe(III) from ferric 2,3-dihydroxybenzoylserine
   Ferric 2,3-dihydroxybenzoylserine -> Iron (Fe3+) + 2,3-dihydroxybenzoylserine  (cytosol)

25. Ferric-dicitrate transport via ABC system (periplasm)
   ATP C10H12N5O13P3 [cytosol] + H2O [cytosol] + Fe(III)hydroxamate [periplasm] -> ADP C10H12N5O10P2 [cytosol] + H+ [cytosol] + Fe(III)hydroxamate [cytosol] + Phosphate [cytosol]

26. Fe(III)hydroxamate reductase
   FADH2 + 2 Fe(III)hydroxamate -> 2 H+ + 2 fe3hox-un + 2 Fe2+ + FAD  (cytosol)

27. Fe(III)hydroxamate unloaded secretion
   fe3hox-un [cytosol] + H+ [periplasm] -> H+ [cytosol] + fe3hox-un [periplasm]

28. Fe(III)hydroxamate unloaded secretion (extracellular)
   fe3hox-un [periplasm] + H+ [periplasm] -> H+ [cytosol] + fe3hox-un [extraorganism]

29. Fe(III) hydroxamate Fe-loading reaction (spontaneaous)
   Iron (Fe3+) + fe3hox-un -> Fe(III)hydroxamate  (extraorganism)

30. Fe(III)hydroxamate reductase
   2 Fe(III)hydroxamate + Reduced FMN -> 2 H+ + FMN C17H19N4O9P + 2 fe3hox-un + 2 Fe2+  (cytosol)

31. Fe(III)hydroxamate reductase
   2 Fe(III)hydroxamate + Reduced riboflavin -> 2 H+ + 2 fe3hox-un + Riboflavin C17H20N4O6 + 2 Fe2+  (cytosol)

32. Ferrichrome transport via ABC system (periplasm), EC 3.6.3.34
   ATP C10H12N5O13P3 [cytosol] + H2O [cytosol] + Ferrichrome [periplasm] -> ADP C10H12N5O10P2 [cytosol] + H+ [cytosol] + Phosphate [cytosol] + Ferrichrome [cytosol]

33. Ferrichrome reductase
   2 Ferrichrome + Reduced FMN -> 2 H+ + FMN C17H19N4O9P + 2 fecrm-un + 2 Fe2+  (cytosol)

34. Ferrichrome (minus Fe) secretion (to periplasm)
   fecrm-un [cytosol] + H+ [periplasm] -> fecrm-un [periplasm] + H+ [cytosol]

35. Ferrichrome (minus Fe) secretion (to extracellular)
   fecrm-un [periplasm] + H+ [periplasm] -> H+ [cytosol] + fecrm-un [extraorganism]

36. Ferrichrome Fe(III)-loading reaction (spontaneous)
   Iron (Fe3+) + fecrm-un -> Ferrichrome  (extraorganism)

37. Ferrichrome reductase
   2 Ferrichrome + Reduced riboflavin -> 2 H+ + 2 fecrm-un + Riboflavin C17H20N4O6 + 2 Fe2+  (cytosol)

38. Fe-enterobactin transport via ABC system (periplasm), EC 3.6.3.34
   ATP C10H12N5O13P3 [cytosol] + H2O [cytosol] + Fe-enterobactin [periplasm] -> ADP C10H12N5O10P2 [cytosol] + H+ [cytosol] + Phosphate [cytosol] + Fe-enterobactin [cytosol]

39. Enterochelin Esterase (Fe containing)
   Fe-enterobactin + 3 H2O -> 3 H+ + Iron (Fe3+) + 3 2,3-dihydroxybenzoylserine  (cytosol)

40. Fe-enterobactin reduction (Fe(III)-unloading)
   2 Fe-enterobactin + Reduced FMN -> 2 H+ + FMN C17H19N4O9P + 2 Enterochelin + 2 Fe2+  (cytosol)

41. Enterochelin transport (secretion periplasm)
   Enterochelin [periplasm] + H+ [periplasm] -> H+ [cytosol] + Enterochelin [extraorganism]

42. Ferroxamine reductase
   2 Generic ferrioxamine-Fe-III + Reduced riboflavin -> 2 H+ + 2 feoxam-un + Riboflavin C17H20N4O6 + 2 Fe2+  (cytosol)

43. Ferroxamine (minus Fe3) secretion (to extracellular)
   feoxam-un [periplasm] + H+ [periplasm] -> H+ [cytosol] + feoxam-un [extraorganism]

44. Ferroxamine Fe3-loading reaction (spontaneous)
   Iron (Fe3+) + feoxam-un -> Generic ferrioxamine-Fe-III  (extraorganism)

45. Mercury (Hg+2) ABC transporter (periplasm)
   ATP C10H12N5O13P3 [cytosol] + H2O [cytosol] + Mercury charged 2 Hg [cytosol] -> ADP C10H12N5O10P2 [cytosol] + H+ [cytosol] + Mercury charged 2 Hg [periplasm] + Phosphate [cytosol]

46. Potassium ABC transporter (periplasm), EC 3.6.3.10, 3.6.3.12
   ATP C10H12N5O13P3 [cytosol] + H2O [cytosol] + Potassium [periplasm] -> ADP C10H12N5O10P2 [cytosol] + H+ [cytosol] + Phosphate [cytosol] + Potassium [cytosol]

47. Magnesium (Mg+2) transport in/out via proton antiport (periplasm)
   2 H+ [cytosol] + Magnesium [periplasm] <-> 2 H+ [periplasm] + Magnesium [cytosol]

48. Magnesium (Mg+2) ABC transporter (ubtake, periplasm), EC 3.6.3.2
   ATP C10H12N5O13P3 [cytosol] + H2O [cytosol] + Magnesium [periplasm] -> ADP C10H12N5O10P2 [cytosol] + H+ [cytosol] + Phosphate [cytosol] + Magnesium [cytosol]

49. Molybdate transport via ABC system (periplasm), EC 3.6.3.29
   ATP C10H12N5O13P3 [cytosol] + H2O [cytosol] + Molybdate [periplasm] -> ADP C10H12N5O10P2 [cytosol] + Molybdate [cytosol] + H+ [cytosol] + Phosphate [cytosol]

50. Nitrious oxide transport (diffusion)
   Nitrous oxide [periplasm] <-> Nitrous oxide [cytosol]

51. Sodium proton antiporter (H:NA is 1.5) (periplasm)
   2 Sodium [cytosol] + 3 H+ [periplasm] -> 3 H+ [cytosol] + 2 Sodium [periplasm]

52. Sodium proton antiporter (H:NA is 2) (periplasm)
   Sodium [cytosol] + 2 H+ [periplasm] -> 2 H+ [cytosol] + Sodium [periplasm]

53. Ammonia reversible transport (periplasm)
   Ammonium [periplasm] <-> Ammonium [cytosol]

54. Nickle (Ni+2) transport out via proton antiport (periplasm)
   Nickel [cytosol] + H+ [periplasm] -> H+ [cytosol] + Nickel [periplasm]

55. NO transport (diffusion)
   Nitric oxide [periplasm] <-> Nitric oxide [cytosol]

56. O2 transport via diffusion (periplasm)
   O2 [periplasm] <-> O2 [cytosol]

57. Phosphate transport via ABC system (uptake, periplasm), EC 3.6.3.27
   ATP C10H12N5O13P3 [cytosol] + H2O [cytosol] + Phosphate [periplasm] -> ADP C10H12N5O10P2 [cytosol] + H+ [cytosol] + 2 Phosphate [cytosol]

58. Selenate glutathione reductase II
   Selenodiglutathione + H+ + NADPH -> Reduced glutathione + NADP+ + Glutathiolselenolate  (cytosol)

59. Selenate glutathione reductase III
   Glutathiolselenolate + NADPH -> Reduced glutathione + NADP+ + Selenide  (cytosol)

60. Arsenate reductase, EC 1.20.4.1
   Arsenate + 2 Reduced glutathione -> H2O + Oxidized glutathione + Arsenite  (cytosol)

61. Selenate reductase
   Menaquinol 8 + Selenate -> Menaquinone 8 + H2O + Selenite  (cytosol)

62. Sulfate transport via ABC system (periplasm), EC 3.6.3.25
   ATP C10H12N5O13P3 [cytosol] + H2O [cytosol] + Sulfate [periplasm] -> ADP C10H12N5O10P2 [cytosol] + H+ [cytosol] + Sulfate [cytosol] + Phosphate [cytosol]

63. Thiosulfate transport via ABC system (periplasm), EC 3.6.3.25
   ATP C10H12N5O13P3 [cytosol] + H2O [cytosol] + Thiosulfate [periplasm] -> ADP C10H12N5O10P2 [cytosol] + H+ [cytosol] + Phosphate [cytosol] + Thiosulfate [cytosol]

64. Tungstate transport via ABC system (periplasm), EC 3.6.3.55
   ATP C10H12N5O13P3 [cytosol] + H2O [cytosol] + Tungstate [periplasm] -> ADP C10H12N5O10P2 [cytosol] + H+ [cytosol] + Tungstate [cytosol] + Phosphate [cytosol]

65. Cadmium (Cd+2) ABC transporter (periplasm), EC 3.6.3.3, 3.6.3.46
   ATP C10H12N5O13P3 [cytosol] + Cadmium [cytosol] + H2O [cytosol] -> ADP C10H12N5O10P2 [cytosol] + Cadmium [periplasm] + H+ [cytosol] + Phosphate [cytosol]

66. Cadmium (+2) transport in via permease (no H+)
   Cadmium [periplasm] -> Cadmium [cytosol]

67. Cadmium (Cd+2) transport out via proton antiport (periplasm)
   Cadmium [cytosol] + H+ [periplasm] -> Cadmium [periplasm] + H+ [cytosol]

68. Manganese (Mn+2) transport out via proton antiport (periplasm)
   Manganese [cytosol] + H+ [periplasm] -> H+ [cytosol] + Manganese [periplasm]

69. Manganese transport in via permease (no H+)
   Manganese [periplasm] -> Manganese [cytosol]

70. Nitrite transport in via proton symport, reversible (periplasm)
   H+ [periplasm] + Nitrite [periplasm] <-> Nitrite [cytosol] + H+ [cytosol]

71. Nitrate transport in via nitrite antiport (periplasm)
   Nitrite [cytosol] + Nitrate [periplasm] -> Nitrate [cytosol] + Nitrite [periplasm]

72. Zinc (Zn+2) ABC transporter, efflux (periplasm), EC 3.6.3.5
   ATP C10H12N5O13P3 [cytosol] + H2O [cytosol] + Zinc [cytosol] -> ADP C10H12N5O10P2 [cytosol] + H+ [cytosol] + Phosphate [cytosol] + Zinc [periplasm]

73. Zinc (Zn+2) transport via ABC system (periplasm), EC 3.6.3.5
   ATP C10H12N5O13P3 [cytosol] + H2O [cytosol] + Zinc [periplasm] -> Zinc [cytosol] + ADP C10H12N5O10P2 [cytosol] + H+ [cytosol] + Phosphate [cytosol]

74. Zinc (Zn+2) transport out via proton antiport (periplasm)
   Zinc [cytosol] + H+ [periplasm] -> H+ [cytosol] + Zinc [periplasm]